One subsystem of model_modified (SysBioChalmers/EnzymeConstrained_humanModels), a genome-scale metabolic model of Homo sapiens: 136 reactions and 65 genes.

- cholesterol + H+ + NADPH + O2 => 7alpha-hydroxycholesterol + H2O + NADP+ in the endoplasmic reticulum. HMR_1581 (EC 1.14.13.17), encoded by CYP7A1. PMID 1591235, 2106520, 7288293.
- 7alpha-hydroxycholesterol + NAD+ => 7alpha-hydroxycholest-4-en-3-one + H+ + NADH in the endoplasmic reticulum. HMR_1584 (EC 1.1.1.181), encoded by HSD3B7.
- 25-hydroxycholesterol + NADP+ <=> 7alpha-hydroxycholest-4-en-3-one + H+ + NADPH in the endoplasmic reticulum. Cholest-5-Ene-3Beta, 7Alpha-Diol:NAD+ 3-Oxidoreductase Bile Acid Biosynthesis (EC 1.1.1.181), encoded by HSD3B7. PMID 12679481.
- 7alpha-hydroxycholesterol + NADP+ => 7alpha-hydroxycholest-4-en-3-one + H+ + NADPH in the endoplasmic reticulum. HMR_1585 (EC 1.1.1.181), encoded by HSD3B7. PMID 12679481.
- 5beta-cholestan-3alpha,7alpha,12alpha-triol + H+ + NADPH + O2 => 5beta-cholestane-3alpha,7alpha,12alpha,26-tetrol + H2O + NADP+ in the cytosol. HMR_1604 (EC 1.14.13.15), encoded by CYP27A1. PMID 1591235, 271969, 4026854, 7077149.
- 5beta-cholestane-3alpha,7alpha,12alpha,26-tetrol + NAD+ => 3alpha,7alpha,12alpha-trihydroxy-5beta-cholestan-26-al + H+ + NADH in the cytosol. HMR_1608 (EC 1.14.13.15), encoded by CYP27A1. PMID 1591235, 6338006.
- 3alpha,7alpha,12alpha-trihydroxy-5beta-cholestan-26-al + H2O + NAD+ => 3alpha,7alpha,12alpha-trihydroxy-5beta-cholestanate + 2 H+ + NADH in the cytosol. HMR_1611 (EC 1.14.13.15), encoded by CYP27A1. PMID 1591235, 5723340, 5914340.
- 3alpha,7alpha,12alpha-trihydroxy-5beta-cholestanate + ATP + CoA => 25(R)THCA-CoA + AMP + PPi in the cytosol. Cholate Coenzyme A Ligase (EC 6.2.1.7), encoded by SLC27A5. PMID 10479480, 10749848, 11980911.
- 3alpha,7alpha,12alpha-trihydroxy-5beta-cholestanate + 2 H+ + NADH <=> H2O + NAD+ + 3alpha,7alpha,12alpha-trihydroxy-5beta-cholestan-27-al in the cytosol. Aldehyde Dehydrogenase (NAD+) (EC 1.2.1.3), encoded by ALDH9A1. PMID 1591235.
- 3alpha,7alpha,12alpha-trihydroxy-5beta-cholestan-26-al + H+ + NADH <=> 5beta-cholestane-3alpha,7alpha,12alpha,27-tetraol + NAD+ in the cytosol. HMR_1803 (EC 1.14.13.15), encoded by CYP27A1. PMID 9660774.
- 5beta-cholestane-3alpha,7alpha,12alpha,27-tetraol + H+ + NADPH + O2 => 5beta-cholestane-3alpha,7alpha,12alpha,27,27-pentaol + H2O + NADP+ in the cytosol. HMR_1804 (EC 1.14.13.-), encoded by CYP27A1. PMID 9210654, 9660774.
- 5beta-cholestan-3alpha,7alpha,12alpha-triol + H+ + NADPH + O2 => 5beta-cholestane-3alpha,7alpha,12alpha,26-tetrol + H2O + NADP+ in the mitochondria. HMR_1605 (EC 1.14.13.15), encoded by CYP27A1. PMID 1708392, 2019602, 9660774.
- 5beta-cholestane-3alpha,7alpha,12alpha,26-tetrol + NAD+ => 3alpha,7alpha,12alpha-trihydroxy-5beta-cholestan-26-al + H+ + NADH in the mitochondria. HMR_1609 (EC 1.14.13.15), encoded by CYP27A1.
- 3alpha,7alpha,12alpha-trihydroxy-5beta-cholestan-26-al + NADH + O2 => 3alpha,7alpha,12alpha-trihydroxy-5beta-cholestanate + H2O + NAD+ in the mitochondria. HMR_1613 (EC 1.14.13.15), encoded by CYP27A1.
- 3alpha,7alpha,12alpha-trihydroxy-5beta-cholestan-27-al + H2O + NADP+ <=> 3alpha,7alpha,12alpha-trihydroxy-5beta-cholestanate + 2 H+ + NADPH in the mitochondria. RE2626M, encoded by CYP27A1. PMID 9210654, 9660774.
- 3alpha,7alpha,12alpha-trihydroxy-5beta-cholestanate + 2 H+ + NADH => 3alpha,7alpha,12alpha-trihydroxy-5beta-cholestan-27-al + H2O + NAD+ in the mitochondria. Aldehyde Dehydrogenase (NAD+) (EC 1.2.1.3), encoded by ALDH2 or ALDH1B1 or ALDH7A1. PMID 1591235.
- 3alpha,7alpha,12alpha-trihydroxy-5beta-cholestan-27-al + H+ + NADH <=> 5beta-cholestane-3alpha,7alpha,12alpha,27-tetraol + NAD+ in the mitochondria. HMR_1806 (EC 1.14.13.15), encoded by CYP27A1. PMID 9660774.
- 5beta-cholestan-3alpha,7alpha,12alpha-triol + H+ + NADPH + O2 <=> 5beta-cholestane-3alpha,7alpha,12alpha,27-tetraol + H2O + NADP+ in the mitochondria. HMR_1802 (EC 1.14.13.-), encoded by CYP27A1. PMID 9660774, 9210654.
- 5beta-cholestane-3alpha,7alpha,12alpha,27-tetraol + H+ + NADPH + O2 => 5beta-cholestane-3alpha,7alpha,12alpha,27,27-pentaol + H2O + NADP+ in the mitochondria. HMR_1805 (EC 1.14.13.-), encoded by CYP27A1. PMID 9210654, 9660774.
- 3alpha,7alpha,12alpha-trihydroxy-5beta-cholestan-27-al + H2O <=> 5beta-cholestane-3alpha,7alpha,12alpha,27,27-pentaol in the mitochondria. Cholestanetriol 26-Monooxygenase (EC 1.14.13.15), encoded by CYP27A1. PMID 9210654, 9660774.
- 5beta-cholestane-3alpha,7alpha,12alpha,26-tetrol + NAD+ <=> 3alpha,7alpha,12alpha-trihydroxy-5beta-cholestan-27-al + H+ + NADH in the mitochondria. RE2625M (EC 1.14.13.67), encoded by CYP27A1. PMID 9660774.
- 3alpha,7alpha,12alpha-trihydroxy-5beta-cholestan-26-al + NADPH + O2 => 3alpha,7alpha,12alpha-trihydroxy-5beta-cholestanate + H2O + NADP+ in the mitochondria. HMR_1614 (EC 1.14.13.15), encoded by CYP27A1. PMID 1708392, 9660774.
- 5beta-cholestane-3alpha,7alpha,12alpha,26-tetrol + NADP+ => 3alpha,7alpha,12alpha-trihydroxy-5beta-cholestan-26-al + H+ + NADPH in the mitochondria. HMR_1610 (EC 1.14.13.15), encoded by CYP27A1. PMID 1708392, 9660774.
- 5beta-cholestane-3alpha,7alpha,12alpha,26-tetrol + H+ + NADPH + O2 => 5beta-cholestane-3alpha,7alpha,12alpha,27,27-pentaol + H2O + NADP+ in the mitochondria. RE3251, encoded by CYP27A1. PMID 9210654, 9660774.
- 3alpha,7alpha,12alpha-trihydroxy-5beta-cholestanate + ATP + CoA => 25(R)THCA-CoA + AMP + PPi in the endoplasmic reticulum. HMR_1624 (EC 6.2.1.7), encoded by SLC27A5. PMID 10198260, 3183523, 8301225.
- 3alpha,7alpha,12alpha-trihydroxy-5beta-cholestanate + ATP + CoA => 25(R)THCA-CoA + AMP + PPi in the peroxisome. HMR_1625 (EC 6.2.1.7), encoded by SLC27A5.
- 25(R)THCA-CoA => 25(S)THCA-CoA in the peroxisome. HMR_1632 (EC 5.1.99.4), encoded by AMACR. PMID 11864182, 11060344, 10709654.
- 25(S)THCA-CoA + FADH2 + O2 => 3alpha,7alpha,12alpha-trihydroxy-5beta-cholest-24-enoyl-CoA + FAD + 2 H2O in the peroxisome. HMR_1638 (EC 1.3.3.6, 1.17.99.-), encoded by ACOX3 or ACOX1.
- 3alpha,7alpha,12alpha-trihydroxy-5beta-cholest-24-enoyl-CoA + H2O => (24R,25R)3alpha,7alpha,12alpha,24-tetrahydroxy-5beta-cholestanoyl-CoA in the peroxisome. HMR_1642 (EC 4.2.1.107), encoded by ACAA1 and EHHADH and HSD17B4. PMID 8902629.
- (24R,25R)3alpha,7alpha,12alpha,24-tetrahydroxy-5beta-cholestanoyl-CoA + NAD+ => 3alpha,7alpha,12alpha-trihydroxy-5beta-24-oxocholestanoyl-CoA + H+ + NADH in the peroxisome. HMR_1646 (EC 1.1.1.35, 1.1.1.211), encoded by ACAA1 and EHHADH and HSD17B4. PMID 11330072.
- 3alpha,7alpha,12alpha-trihydroxy-5beta-24-oxocholestanoyl-CoA + CoA => choloyl-CoA + propanoyl-CoA in the peroxisome. HMR_1652 (EC 2.3.1.176, 2.3.1.16), encoded by ACAA1 or SCP2. PMID 1121274, 11356164, 6378901.
- choloyl-CoA + H2O => cholate + CoA + H+ in the peroxisome. HMR_1663 (EC 3.1.2.27), encoded by ACOT8. PMID 11454857, 10944470, 10817395, 11673457.
- 3alpha,7alpha,12alpha-trihydroxy-5beta-cholest-24-enoyl-CoA + H+ + NADPH + O2 => 3alpha,7alpha,12alpha-trihydroxy-5beta-24-oxocholestanoyl-CoA + H2O + NADP+ in the peroxisome. Hydroxysteroid (17-Beta) Dehydrogenase 4 (EC 3.10.1.1), encoded by HSD17B4.
- 25(S)THCA-CoA + O2 => 3alpha,7alpha,12alpha-trihydroxy-5beta-cholest-24-enoyl-CoA + H2O2 in the peroxisome. HMR_1639 (EC 1.3.3.6, 1.17.99.-), encoded by ACOX3 or ACOX1. PMID 11356170, 8943006.
- 25(R)THCA-CoA => 25(S)THCA-CoA in the mitochondria. Alpha-Methylacyl Coenzyme A Racemase (EC 5.1.99.4), encoded by AMACR. PMID 11864182, 11060344, 10709654.
- 25(S)THCA-CoA + O2 => 3alpha,7alpha,12alpha-trihydroxy-5beta-cholest-24-enoyl-CoA + H2O2 in the mitochondria. Acyl Coenzyme A Oxidase (EC 1.3.3.6, 1.17.99.-), encoded by ACOX3 or ACOX1. PMID 10709654.
- 3alpha,7alpha,12alpha-trihydroxy-5beta-24-oxocholestanoyl-CoA + CoA => choloyl-CoA + propanoyl-CoA in the mitochondria. Propanoyl Coenzyme A C-Acyltransferase (EC 2.3.1.176, 2.3.1.16), encoded by ACAA1 or SCP2. PMID 1121274, 11356164, 6378901.
- choloyl-CoA + H2O => cholate + CoA + H+ in the mitochondria. HMR_1662 (EC 3.1.2.27), encoded by ACOT8. PMID 11454857, 10944470, 10817395, 11673457.
- H2O + propanoyl-CoA => CoA + H+ + propanoate in the mitochondria. HMR_3799 (EC 3.1.2.2), encoded by ACOT7 or ACOT2 or ACOT1. PMID 11013297.
- ATP [cytosol] + choloyl-CoA [cytosol] + H2O [cytosol] => ADP [cytosol] + choloyl-CoA [peroxisome] + Pi [cytosol]. HMR_1659, encoded by IDH3G or PDZD4 or ABCD1 or SLC6A8 or PNCK or DUSP9 or SSR4 or SRPK3 or BCAP31 or PLXNB3 or L1CAM. PMID 18619829.
- choloyl-CoA + H2O => cholate + CoA + H+ in the cytosol. HMR_1660 (EC 3.1.2.27), encoded by ACOT8. PMID 10884298.
- cholate + UDP-glucuronate => UDP + Cholic acid-24glucuronide, CA-24G in the cytosol. UDP-Glucuronosyltransferase (UGT) cytosolic (cholic acid) (EC 2.4.1.17), encoded by UGT2A1. PMID 10529008, 8244999, 21995321, 23756265.
- 5beta-cholestane-3alpha,7alpha-diol + H+ + NADPH + O2 => 5beta-cholestane-3alpha,7alpha,26-triol + H2O + NADP+ in the cytosol. Cholestanetriol 26-Monooxygenase (EC 1.14.13.15), encoded by CYP27A1. PMID 1708392, 2019602, 9660774.
- 3alpha,7alpha-dihydroxy-5beta-cholestan-26-al + H+ + NADH <=> 5beta-cholestane-3alpha,7alpha,26-triol + NAD+ in the cytosol. HMR_1684 (EC 1.1.1.1), encoded by ADHFE1 or ADH5. PMID 5487878, 6338006, 6379302.
- 5beta-cholestane-3alpha,7alpha-diol + H+ + NADPH + O2 => 5beta-cholestane-3alpha,7alpha,26-triol + H2O + NADP+ in the mitochondria. HMR_1682 (EC 1.14.13.15), encoded by CYP27A1. PMID 1708392, 2019602, 9660774.
- 5beta-cholestane-3alpha,7alpha,26-triol + NADP+ => 3alpha,7alpha-dihydroxy-5beta-cholestan-26-al + H+ + NADPH in the mitochondria. Cholestanetriol 26-Monooxygenase (EC 1.14.13.15), encoded by CYP27A1. PMID 1708392, 9660774.
- 3alpha,7alpha-dihydroxy-5beta-cholestan-26-al + NADPH + O2 => 3alpha,7alpha-dihydroxy-5beta-cholestanate + H2O + NADP+ in the mitochondria. HMR_1693 (EC 1.14.13.15), encoded by CYP27A1. PMID 1708392, 9660774.
- 3alpha,7alpha-dihydroxy-5beta-cholestan-26-al + H2O + NADP+ <=> 3alpha,7alpha-dihydroxy-5beta-cholestanate + 2 H+ + NADPH in the mitochondria. RE1807 (EC 1.14.13.67), encoded by CYP27A1. PMID 9660774.
- 5beta-cholestane-3alpha,7alpha,26-triol + NAD+ <=> 3alpha,7alpha-dihydroxy-5beta-cholestan-26-al + H+ + NADH in the mitochondria. RE1804M (EC 1.5.3.11), encoded by CYP27A1. PMID 9660774.
- 5beta-cholestane-3alpha,7alpha,26-triol + H+ + NADPH + O2 => 3alpha,7alpha-dihydroxy-5beta-cholestan-26-al + 2 H2O + NADP+ in the mitochondria. 5-Beta-Cytochrome P450, Family 27, Subfamily A, Polypeptide 1 (EC 1.14.13.15), encoded by CYP27A1.
- 5beta-cholestane-3alpha,7alpha-diol + H+ + NADPH + O2 => 5beta-cholestane-3alpha,7alpha,27-triol + H2O + NADP+ in the mitochondria. HMR_1687 (EC 1.14.13.15), encoded by CYP27A1. PMID 11454857.
- 5beta-cholestane-3alpha,7alpha,27-triol + NAD+ => 3alpha,7alpha-dihydroxy-5beta-cholestan-27-al + H+ + NADH in the mitochondria. HMR_1689 (EC 1.14.13.15), encoded by CYP27A1. PMID 9660774.
- 3alpha,7alpha-dihydroxy-5beta-cholestan-27-al + H2O + NADP+ => 3alpha,7alpha-dihydroxy-5beta-cholestanate + H+ + NADPH in the mitochondria. HMR_1691 (EC 1.14.13.15), encoded by CYP27A1. PMID 9660774.
- 3alpha,7alpha-dihydroxy-5beta-cholestan-26-al + H2O + NAD+ <=> 3alpha,7alpha-dihydroxy-5beta-cholestanate + 2 H+ + NADH in the cytosol. HMR_1692 (EC 1.2.1.3), encoded by ALDH3A2 or ALDH2 or ALDH1B1 or ALDH9A1 or ALDH7A1. PMID 11182138, 8155713, 9538213.
- 3alpha,7alpha-dihydroxy-5beta-cholestanate + ATP + CoA => 25(R)DHCA-CoA + AMP + PPi in the cytosol. HMR_1697 (EC 6.2.1.28, 6.2.1.7), encoded by SLC27A5. PMID 10479480, 10749848, 11980911.
- 3alpha,7alpha-dihydroxy-5beta-cholestanate + ATP + CoA => 25(R)DHCA-CoA + AMP + PPi in the endoplasmic reticulum. HMR_1699 (EC 6.2.1.28, 6.2.1.7), encoded by SLC27A5. PMID 10198260, 12543708, 3183523.
- 3alpha,7alpha-dihydroxy-5beta-cholestanate + ATP + CoA => 25(R)DHCA-CoA + AMP + PPi in the peroxisome. HMR_1700 (EC 6.2.1.28, 6.2.1.7), encoded by SLC27A5. PMID 10198260, 12543708, 3183523.
- 25(R)DHCA-CoA <=> 25(S)DHCA-CoA in the peroxisome. HMR_1703 (EC 5.1.99.4), encoded by AMACR. PMID 7649182, 11060344, 10655068.
- 25(S)DHCA-CoA + O2 => 3alpha,7alpha-dihydroxy-5beta-cholest-24-enoyl-CoA + H2O2 in the peroxisome. HMR_1704 (EC 1.17.99.3), encoded by ACOX2. PMID 8943006, 8387517.
- 3alpha,7alpha-dihydroxy-5beta-cholest-24-enoyl-CoA + H2O => (24R,25R)3alpha,7alpha,24-trihydroxy-5beta-cholestanoyl-CoA in the peroxisome. 3Alpha, 7Alpha, 12Alpha-Trihydroxy-5Beta-Cholest-24-Enoyl Coenzyme A Hydratase (EC 4.2.1.107), encoded by ACAA1 and EHHADH and HSD17B4. PMID 8902629.
- (24R,25R)3alpha,7alpha,24-trihydroxy-5beta-cholestanoyl-CoA + NAD+ => 3alpha,7alpha-dihydroxy-24-oxo-5beta-cholestanoyl coa + H+ + NADH in the peroxisome. HMR_1708 (EC 4.2.1.107), encoded by ACAA1 and EHHADH and HSD17B4. PMID 8902629.
- 3alpha,7alpha-dihydroxy-24-oxo-5beta-cholestanoyl coa + CoA => chenodeoxycholoyl-CoA + propanoyl-CoA in the peroxisome. HMR_1710 (EC 2.3.1.176, 2.3.1.154), encoded by ACAA1 or SCP2. PMID 1703300, 10706581.
- (24R,25R)3alpha,7alpha,24-trihydroxy-5beta-cholestanoyl-CoA + 2 H+ + 2 NADPH + O2 => 3alpha,7alpha-dihydroxy-5beta-cholest-24-enoyl-CoA + 3 H2O + 2 NADP+ in the peroxisome. Hydroxysteroid (17-Beta) Dehydrogenase 4, encoded by HSD17B4.
- 3alpha,7alpha-dihydroxy-5beta-cholest-24-enoyl-CoA + FADH2 + 0.5 O2 => (24R,25R)3alpha,7alpha,24-trihydroxy-5beta-cholestanoyl-CoA + FAD in the peroxisome. Acyl-Coenzyme A Oxidase 2, Branched Chain (EC 1.3.3.6), encoded by ACOX2. PMID 11181649.
- 7 3alpha,7alpha-dihydroxy-5beta-cholest-24-enoyl-CoA + 3 CO2 + 8 CoA + 2 H2O => 8 propanoyl-CoA + 7 Chenodeoxyglycocholoyl Coenzyme A in the peroxisome. Peroxisomal Thiolase 2 (EC 2.7.7.4), encoded by SCP2. PMID 1703300.
- 25(R)DHCA-CoA + 0.5 O2 => 3alpha,7alpha-dihydroxy-5beta-cholest-24-enoyl-CoA + H2O in the peroxisome. Alpha-Methylacyl Coenzyme A Racemase (Reductase) (EC 5.1.99.4), encoded by AMACR.
- 25(R)DHCA-CoA + CoA + O2 => chenodeoxycholoyl-CoA + H2O + propanoyl-CoA in the peroxisome. Propionyl Coenzyme A C2-Trimethyltridecanoyltransferase (EC 2.3.1.154), encoded by SCP2. PMID 10706581.
- chenodeoxycholoyl-CoA + H2O => chenodiol + CoA + H+ in the cytosol. HMR_1718 (EC 3.1.2.2), encoded by ACOT7 or ACOT2 or ACOT1. PMID 11673457, 11454857, 10944470, 10817395.
- AMP + chenodeoxycholoyl-CoA + PPi <=> ATP + chenodiol + CoA in the cytosol. HMR_1726 (EC 6.2.1.7), encoded by SLC27A5. PMID 10749848, 10884298, 15026425, 438652, 6173037.
- AMP + chenodeoxycholoyl-CoA + PPi <=> ATP + chenodiol + CoA in the endoplasmic reticulum. HMR_1727 (EC 6.2.1.7), encoded by SLC27A5. PMID 10749848, 10884298, 15026425, 438652, 6173037.
- H2O + sulfochenodeoxycholate => chenodiol + H+ + sulfate in the cytosol. HMR_1730 (EC 3.1.6.2), encoded by STS. PMID 1606923, 10049998.
- cholest-5-ene-3beta,7alpha,24(S)-triol + NAD+ => 4-cholesten-7alpha,24(S)-diol-3-one + H+ + NADH in the cytosol. Cholest-5-Ene-3Beta, 7Alpha-Diol 3Beta-Dehydrogenase (EC 1.1.1.181), encoded by HSD3B7. PMID 12679481, 11067870.
- 4-cholesten-7alpha,24(S)-diol-3-one + H+ + NADPH + O2 => 4-cholesten-7alpha,12alpha,24(S)-triol-3-one + H2O + NADP+ in the cytosol. 7Alpha-Hydroxycholest-4-En-3-One 12Alpha-Hydroxylase (EC 1.14.13.95), encoded by CYP8B1. PMID 10051404.
- 4-cholesten-7alpha,12alpha,24(S)-triol-3-one + H+ + NADPH => 5beta-cholestan-7alpha,12alpha,24(S)-triol-3-one + NADP+ in the cytosol. Delta4-3-Oxosteroid 5Beta-Reductase (EC 1.3.1.3), encoded by AKR1D1. PMID 7508385.
- 5beta-cholestan-7alpha,12alpha,24(S)-triol-3-one + H+ + NADPH => 5beta-cholestan-3alpha,7alpha,12alpha,24(S)-tetrol + NADP+ in the cytosol. 3Alpha-Hydroxysteroid 3-Dehydrogenase (Si-Specific) (EC 1.1.1.50), encoded by AKR1C4. PMID 11158055.
- 4-cholesten-7alpha,24(S)-diol-3-one + H+ + NADPH => 5beta-cholestan-7alpha,24(S)-diol-3-one + NADP+ in the cytosol. Delta4-3-Oxosteroid 5Beta-Reductase (EC 1.3.1.3), encoded by AKR1D1. PMID 7508385.
- 5beta-cholestan-7alpha,24(S)-diol-3-one + H+ + NADPH => 5beta-cholestan-3alpha,7alpha,24(S)-triol + NADP+ in the cytosol. 3Alpha-Hydroxysteroid 3-Dehydrogenase (Si-Specific) (EC 1.1.1.50), encoded by AKR1C4. PMID 11158055.
- 5beta-cholestan-3alpha,7alpha,12alpha,24(S)-tetrol + H+ + NADPH + O2 => 5beta-cholestan-3alpha,7alpha,12alpha,24(S),27-pentol + H2O + NADP+ in the mitochondria. Cholestanetriol 26-Monooxygenase (EC 1.14.13.15), encoded by CYP27A1. PMID 1708392, 2019602, 9660774.
- 5beta-cholestan-3alpha,7alpha,12alpha,24(S),27-pentol + NADPH + O2 => 3alpha,7alpha,12alpha,24(S)-tetrahydroxy-5beta-cholestan-27-al + H+ + H2O + NADP+ in the mitochondria. Cholestanetriol 26-Monooxygenase (EC 1.14.13.15), encoded by CYP27A1. PMID 1708392, 9660774.
- 3alpha,7alpha,12alpha,24(S)-tetrahydroxy-5beta-cholestan-27-al + 3 H+ + NADPH + O2 => H2O + NADP+ + tetraHCA in the mitochondria. Cholestanetriol 26-Monooxygenase (EC 1.14.13.15), encoded by CYP27A1. PMID 1708392, 9660774.
- 5beta-cholestan-3alpha,7alpha,24(S)-triol + H+ + NADPH + O2 => 5beta-cholestan-3alpha,7alpha,24(S),27-tetrol + H2O + NADP+ in the mitochondria. Cholestanetriol 26-Monooxygenase (EC 1.14.13.15), encoded by CYP27A1. PMID 1708392, 2019602, 9660774.
- 5beta-cholestan-3alpha,7alpha,24(S),27-tetrol + NADPH + O2 => 3alpha,7alpha,24(S)-trihydroxy-5beta-cholestan-27-al + H+ + H2O + NADP+ in the mitochondria. Cholestanetriol 26-Monooxygenase (EC 1.14.13.15), encoded by CYP27A1. PMID 1708392, 9660774.
- 3alpha,7alpha,24(S)-trihydroxy-5beta-cholestan-27-al + NADPH + O2 => 3,7,24THCA + H2O + NADP+ in the mitochondria. Cholestanetriol 26-Monooxygenase (EC 1.14.13.15), encoded by CYP27A1. PMID 1708392, 9660774.
- ATP + CoA + tetraHCA => 25(R)TetraHCA-CoA + AMP + H2O + PPi in the cytosol. Cholate Coenzyme A Ligase (EC 6.2.1.7), encoded by SLC27A5. PMID 10479480, 10749848, 11980911.
- 3,7,24THCA + ATP + CoA + 2 H+ => 3,7,24THCA-CoA + AMP + H2O + PPi in the cytosol. Cholate Coenzyme A Ligase (EC 6.2.1.7), encoded by SLC27A5. PMID 10479480, 10749848, 11980911.
- 25(R)TetraHCA-CoA => (24R,25R)3alpha,7alpha,12alpha,24-tetrahydroxy-5beta-cholestanoyl-CoA in the peroxisome. Alpha-Methylacyl Coenzyme A Racemase (EC 5.1.99.4), encoded by AMACR. PMID 7649182, 11060344, 10655068.
- 3,7,24THCA-CoA => (24R,25R)3alpha,7alpha,24-trihydroxy-5beta-cholestanoyl-CoA in the peroxisome. Alpha-Methylacyl Coenzyme A Racemase (EC 5.1.99.4), encoded by AMACR. PMID 7649182, 11060344, 10655068.
- cholesterol + H+ + NADPH + O2 => 27-hydroxycholesterol + H2O + NADP+ in the mitochondria. Cholestanetriol 26-Monooxygenase (EC 1.14.13.15), encoded by CYP27A1. PMID 1708392.
- 27-hydroxycholesterol + H+ + NADPH + O2 => cholest-5-ene-3beta,7alpha,27-triol + H2O + NADP+ in the cytosol. 25/26-Hydroxycholesterol 7Alpha-Hydroxylase (EC 1.14.13.100), encoded by CYP7B1. PMID 10588945.
- cholest-5-ene-3beta,7alpha,27-triol + NAD+ => 4-cholesten-7alpha,27-diol-3-one + H+ + NADH in the cytosol. Cholest-5-Ene-3Beta, 7Alpha-Diol 3Beta-Dehydrogenase (EC 1.1.1.181), encoded by HSD3B7. PMID 12679481, 11067870.
- 25-hydroxycholesterol + H+ + NADPH + O2 => cholest-5-ene-3beta,7alpha,25-triol + H2O + NADP+ in the endoplasmic reticulum. HMR_1777 (EC 1.14.13.100), encoded by CYP7B1. PMID 10588945.
- 7alpha,25-dihydroxy-4-cholesten-3-one + H+ + NADH <=> cholest-5-ene-3beta,7alpha,25-triol + NAD+ in the endoplasmic reticulum. HMR_1778, encoded by HSD3B7.
- 26-hydroxycholesterol + NADP+ <=> 3beta-hydroxy-5-cholestenal + H+ + NADPH in the mitochondria. HMR_1790 (EC 1.14.13.15), encoded by CYP27A1. PMID 9660774.
- 3beta-hydroxy-5-cholestenal + H2O + NADP+ <=> 3beta-hydroxy-5-cholestene-27-oate + 2 H+ + NADPH in the mitochondria. HMR_1792 (EC 1.14.13.15), encoded by CYP27A1. PMID 9660774.
- 3beta-hydroxy-5-cholestene-27-oate + H+ + NADPH + O2 => 3beta,7alpha-dihydroxy-5-cholestenoate + H2O + NADP+ in the mitochondria. HMR_1794 (EC 1.14.13.15), encoded by CYP27A1. PMID 9660774.
- 3beta,7alpha-dihydroxy-5-cholestenoate + NADP+ => 7alpha-hydroxy-3-oxo-4-cholestenoic acid + H+ + NADPH in the mitochondria. HMR_1796 (EC 1.14.13.15), encoded by CYP27A1. PMID 9660774.
- 26-hydroxycholesterol + H+ + NADPH + O2 => cholest-5-ene-3beta,7alpha,27-triol + H2O + NADP+ in the cytosol. HMR_1797 (EC 1.14.13.-), encoded by CYP27A1. PMID 11181760, 11067870, 11454857.
- 26-hydroxycholesterol + H+ + NADPH + O2 => cholest-5-ene-3beta,7alpha,27-triol + H2O + NADP+ in the mitochondria. HMR_1798 (EC 1.14.13.-), encoded by CYP27A1. PMID 11181760, 11067870, 11454857.
- cholest-5-ene-3beta,7alpha,27-triol + NADPH + O2 => 3beta,7alpha-dihydroxy-5-cholestenoate + H+ + H2O + NADP+ in the mitochondria. HMR_1800 (EC 1.14.13.15), encoded by CYP27A1. PMID 9660774.
- 5beta-cholestan-3alpha,7alpha,12alpha-triol + H+ + NADPH + O2 => 5beta-cholestane-3alpha,7alpha,12alpha,25-tetrol + H2O + NADP+ in the endoplasmic reticulum. HMR_1810 (EC 1.14.13.67), encoded by CYP3A4. PMID 11454857, 9931427, 10706592.
- 5beta-cholestane-3alpha,7alpha,12alpha,25-tetrol + H+ + NADPH + O2 => 5beta-cholestane-3alpha,7alpha,12alpha,24s,25-pentol + H2O + NADP+ in the endoplasmic reticulum. HMR_1811 (EC 1.14.13.15), encoded by CYP27A1. PMID 11454857.
- 3alpha,7alpha,12alpha,25-tetrahydroxy-5beta-cholestane-24-one + H+ + NADPH <=> 5beta-cholestane-3alpha,7alpha,12alpha,24s,25-pentol + NADP+ in the endoplasmic reticulum. HMR_1813 (EC 1.1.1.-), encoded by HSD17B14 or HSD3B7 or DHRS2 or HTATIP2 or RDH10 or MDH1B or RDH12 or CBR4 or CTBP1 or RDH13 or BDH2 or HSD11B1L or WWOX or AKR1C1 or ADH5 or HSD17B11 or HSD17B8 or RDH14. PMID 9931427, 10706592.
- 3alpha,12alpha-dihydroxy-5beta-cholanate + ATP + CoA <=> AMP + deoxycholoyl-CoA + PPi in the cytosol. HMR_1832 (EC 6.2.1.7), encoded by SLC27A5. PMID 6639941.
- CoA + H+ + taurodeoxycholate <=> deoxycholoyl-CoA + taurine in the cytosol. HMR_1835 (EC 2.3.1.65), encoded by BAAT. PMID 11980911, 10884298.
- chenodeoxycholoyl-CoA + taurine => CoA + taurochenodeoxycholate in the cytosol. HMR_1723 (EC 2.3.1.65), encoded by BAAT. PMID 12810727, 6884990.
- H+ + NADH + taurine <=> H2O + hypotaurine + NAD+ in the cytosol. HMR_3911 (EC 1.8.1.3), no gene assigned. PMID 13979247, 16680556, 7295801.
- cysteamine + O2 <=> H+ + hypotaurine in the cytosol. HMR_4679 (EC 1.13.11.19), encoded by ADO. PMID 17153586, 17581819, 3657558.
- 3alpha,12alpha-dihydroxy-5beta-cholanate + ATP + CoA <=> AMP + deoxycholoyl-CoA + PPi in the endoplasmic reticulum. HMR_1833 (EC 6.2.1.7), encoded by SLC27A5. PMID 6639941.
- AMP + glycolithocholate + H+ + PPi <=> ATP + glycine + lithocholate in the cytosol. HMR_1844 (EC 6.2.1.-, 2.3.1.65), encoded by BAAT. PMID 11980911.
- choloyl-CoA + glycine => CoA + glycocholate in the cytosol. HMR_1670 (EC 2.3.1.65), encoded by BAAT. PMID 10884298, 12239217, 12543708, 15026425, 3741411, 6884990.
- chenodeoxycholoyl-CoA + glycine => CoA + glycochenodeoxycholate in the cytosol. HMR_1722 (EC 2.3.1.65), encoded by BAAT. PMID 12810727, 6884990.
- lithocholate + UDP-glucuronate => UDP + Lithocholic acid-24glucuronide, CDCA-24G in the cytosol. UDP-Glucuronosyltransferase (UGT) cytosolic (lithocholic acid) (EC 2.4.1.17), encoded by UGT2B7. PMID 17058234, 23756265, 25210150.
- lithocholate + UDP-glucuronate => UDP + Lithocholic acid-3glucuronide, CDCA-3G in the cytosol. UDP-Glucuronosyltransferase (UGT) cytosolic (lithocholic acid) (EC 2.4.1.17), encoded by UGT2B7. PMID 17058234, 23756265, 25210150, 16749861, 10529008, 21995321.
- cysteine + O2 => 3-sulfinoalanine + 2 H+ in the cytosol. HMR_3908 (EC 1.13.11.20), encoded by CDO1. PMID 7524679.
- 3-sulfinoalanine + 2 H+ => CO2 + hypotaurine in the cytosol. HMR_3910 (EC 4.1.1.15, 4.1.1.29), encoded by GAD1 or CSAD. PMID 1516767, 6128735, 6956856.
- H+ + L-cysteate => CO2 + taurine in the cytosol. HMR_8065 (EC 4.1.1.15, 4.1.1.29), encoded by GAD1 or CSAD.
- 26-hydroxycholesterol + H+ + NADPH + O2 => H2O + NADP+ + cholest-5-ene-3beta,7alpha,27-triol in the endoplasmic reticulum. Oxysterol 7Alpha-Hydroxylase (EC 1.14.13.17), encoded by CYP7B1.
- NAD+ + 20-hydroxycholesterol <=> H+ + NADH + 7alpha-hydroxycholest-4-en-3-one in the mitochondria. Steroid Delta-Isomerase (EC 5.3.3.1), encoded by HSD3B2. PMID 10599696, 11067870, 11454857, 1401999.
- 5beta-cholestane-3alpha,7alpha-diol + 2 NADP+ <=> 2 H+ + 2 NADPH + 7alpha-hydroxycholest-4-en-3-one in the mitochondria. 3Alpha-Hydroxysteroid 3-Dehydrogenase (Si-Specific) (EC 1.1.1.50), no gene assigned. PMID 11454857.
- 26-hydroxycholesterol + NAD+ <=> H+ + NADH + 7alpha-hydroxycholest-4-en-3-one in the mitochondria. RE2814 (EC 3.5.1.14), no gene assigned.
- UDP-glucuronate + Chenodeoxycholate => UDP + Chenodeoxycholic acid-24glucuronide, CDCA-24G in the cytosol. UDP-Glucuronosyltransferase (UGT) cytosolic (chenodeoxycholic acid) (EC 2.4.1.17), encoded by UGT2A3. PMID 17058234, 23756265, 25210150.
- UDP-glucuronate + Chenodeoxycholate => UDP + Chenodeoxycholic acid-3glucuronide, CDCA-3G in the cytosol. UDP-Glucuronosyltransferase (UGT) cytosolic (chenodeoxycholic acid) (EC 2.4.1.17), encoded by UGT2B7. PMID 17058234, 23756265, 25210150, 16749861, 10529008.
- UDP-glucuronate + Chenodeoxycholate => UDP + Chenodeoxycholic acid-3glucuronide, CDCA-3G in the endoplasmic reticulum. UDP-Glucuronosyltransferase (UGT) ER (chenodeoxycholic acid) (EC 2.4.1.17), encoded by UGT2B7. PMID 17058234, 23756265, 25210150, 16749861, 10529008.
- 3alpha,12alpha-dihydroxy-5beta-cholanate + UDP-glucuronate => UDP + Deoxycholic acid-24glucuronide, CDA-24G in the cytosol. UDP-Glucuronosyltransferase (UGT) cytosolic (deoxycholic acid) (EC 2.4.1.17), encoded by UGT2B7. PMID 23756265, 21995321.
- 3alpha,12alpha-dihydroxy-5beta-cholanate + UDP-glucuronate => UDP + Deoxycholic acid-24glucuronide, CDA-24G in the endoplasmic reticulum. UDP-Glucuronosyltransferase (UGT) ER (deoxycholic acid) (EC 2.4.1.17), encoded by UGT2B7. PMID 23756265, 21995321.
- 3alpha,12alpha-dihydroxy-5beta-cholanate + UDP-glucuronate => UDP + Deoxycholic acid-3glucuronide, CDA-3G in the cytosol. UDP-Glucuronosyltransferase (UGT) cytosolic (deoxycholic acid) (EC 2.4.1.17), encoded by UGT2B7. PMID 23756265, 21995321.
- 3alpha,12alpha-dihydroxy-5beta-cholanate + UDP-glucuronate => UDP + Deoxycholic acid-3glucuronide, CDA-3G in the endoplasmic reticulum. UDP-Glucuronosyltransferase (UGT) ER (deoxycholic acid) (EC 2.4.1.17), encoded by UGT2B7. PMID 23756265, 21995321.
- UDP-glucuronate + Hyocholic acid; gamma-Muricholate => UDP + Hyocholic acid-24glucuronide, HCA-24G in the cytosol. UDP-Glucuronosyltransferase (UGT) cytosolic (hyocholic acid) (EC 2.4.1.17), encoded by UGT2B7. PMID 10529008, 8244999, 21995321, 23756265.
- UDP-glucuronate + Hyocholic acid; gamma-Muricholate => UDP + Hyocholic acid-24glucuronide, HCA-24G in the endoplasmic reticulum. UDP-Glucuronosyltransferase (UGT) (hyocholic acid) (EC 2.4.1.17), encoded by UGT2B7. PMID 10529008, 8244999, 21995321, 23756265.
- UDP-glucuronate + Hyocholic acid; gamma-Muricholate => UDP + Hyocholic acid-6glucuronide, HCA-6G in the cytosol. UDP-Glucuronosyltransferase (UGT) cytosolic (hyocholic acid) (EC 2.4.1.17), encoded by UGT2B7. PMID 10529008, 8244999, 23756265.
- UDP-glucuronate + Hyocholic acid; gamma-Muricholate => UDP + Hyocholic acid-6glucuronide, HCA-6G in the endoplasmic reticulum. UDP-Glucuronosyltransferase (UGT) ER (hyocholic acid) (EC 2.4.1.17), encoded by UGT2B7. PMID 10529008, 8244999, 23756265.
- hyodeoxycholate + UDP-glucuronate => H+ + UDP + Hyodeoxycholic acid-24glucuronide, HDCA-24G in the cytosol. UDP-Glucuronosyltransferase (UGT) cytosolic (hyodeoxycholic acid) (EC 2.4.1.17), encoded by UGT2A3. PMID 10529008, 8244999, 21995321, 23756265.
- hyodeoxycholate + UDP-glucuronate => H+ + UDP + Hyodeoxycholic acid-6glucuronide, HDCA-6G in the cytosol. UDP-Glucuronosyltransferase (UGT) cytosolic (hyodeoxycholic acid) (EC 2.4.1.17), encoded by UGT2B7. PMID 10529008, 8244999, 23756265.
- UDP-glucuronate + hyodeoxycholate => H+ + UDP + Hyodeoxycholic acid-6glucuronide, HDCA-6G in the endoplasmic reticulum. UDP-Glucuronosyltransferase (UGT) ER (hyodeoxycholic acid) (EC 2.4.1.17), encoded by UGT2B7. PMID 10529008, 8244999, 23756265.
- lithocholate + UDP-glucuronate => UDP + Lithocholic acid-24glucuronide, CDCA-24G in the endoplasmic reticulum. UDP-Glucuronosyltransferase (UGT) ER (lithocholic acid) (EC 2.4.1.17), encoded by UGT2B7. PMID 17058234, 23756265, 25210150.
- lithocholate + UDP-glucuronate => UDP + Lithocholic acid-3glucuronide, CDCA-3G in the endoplasmic reticulum. UDP-Glucuronosyltransferase (UGT) ER (lithocholic acid) (EC 2.4.1.17), encoded by UGT2B7. PMID 17058234, 23756265, 25210150, 16749861, 10529008, 21995321.

Subsystem: Bile acid biosynthesis